Pantothenate and CoA biosynthesis in Gardnerella vaginalis
Subsystem of 2702.176 (emmamglass/Gardnerella_Pangenome), a genome-scale metabolic model of Gardnerella vaginalis. It holds 7 reactions and 5 genes.
The model file names no subsystems; reactions are grouped by the subsystem or pathway that their identifiers have in BiGG, VMH, KEGG or MetaCyc, so a group may be only a fragment of its pathway.
Gene identifiers with a prefix, such as gvh:HMPREF9231_0649, appear to be sequence matches in KEGG and can belong to other species.

1. ATP:pantothenate 4'-phosphotransferase (rxn02128_c), EC 2.7.1.33, 2.7.1.34
   Pantetheine + ATP <=> Phosphopantetheine + ADP + H+  (cytosol)
   Genes: gvh:HMPREF9231_0649

2. ATP:pantothenate 4'-phosphotransferase (rxn12510_c), EC 2.7.1.33
   PAN + ATP <=> 4-phosphopantothenate + ADP + H+  (cytosol)
   Genes: gvh:HMPREF9231_0649

3. ATP:pantothenate 4'-phosphotransferase (rxn03047_c), EC 2.7.1.33
   N-Pantothenoylcysteine + ATP <=> (R)-4'-Phosphopantothenoyl-L-cysteine + ADP + H+  (cytosol)
   Genes: gvh:HMPREF9231_0649

4. CoA:apo-[acyl-carrier-protein] pantetheinephosphotransferase (rxn06023_c), EC 2.7.8.-, 2.7.8.7
   apo-ACP + CoA <=> ACP + Adenosine 3-5-bisphosphate  (cytosol)
   Genes: gvh:HMPREF9231_0309

5. Acetolactate Synthase (rxn33164_c), EC 2.2.1.6
   2 Pyruvate + H+ => ALCTT + CO2  (cytosol)
   Genes: gvg:HMPREF0421_20896

6. Dephospho-Coa Kinase (rxn33067_c), EC 2.7.1.24
   Dephospho-CoA + ATP => ADP + CoA + H+  (cytosol)
   Genes: gvh:HMPREF9231_0594

7. (R)-Pantoate:NADP+ 2-oxidoreductase (rxn37906_c), EC 1.1.1.169
   Pantoate + NADP <=> 2-Dehydropantoate + NADPH + H+  (cytosol)
   Genes: gvg:HMPREF0421_20203